unknown_taxon_SEED_model (freiburgermsu/CommScores): Carbon fixation in photosynthetic organisms
Organism: an organism or community that the file does not name
3 reactions and 17 genes.
The model file names no subsystems; reactions are grouped by the subsystem or pathway that their identifiers have in BiGG, VMH, KEGG or MetaCyc, so a group may be only a fragment of its pathway.

1. ATP:D-ribulose-5-phosphate 1-phosphotransferase, EC 2.7.1.19
   ATP + D-Ribulose5-phosphate => ADP + H+ + D-Ribulose 1,5-bisphosphate  (cytosol)
   Genes: CF_S4_assembly.RAST.CDS.2212

2. Sedoheptulose 1,7-bisphosphate D-glyceraldehyde-3-phosphate-lyase, EC 4.1.2.-, 4.1.2.13
   Sedoheptulose 1,7-bisphosphate <=> Glycerone-phosphate + D-Erythrose4-phosphate  (cytosol)
   Genes: (CF_S4_assembly.RAST.CDS.2671 or CF_S4_assembly.RAST.CDS.2671_mRNA) or (CF_S4_assembly.RAST.CDS.316 or CF_S4_assembly.RAST.CDS.316_mRNA)

3. D Fructose 6 phosphate D glyceraldehyde 3 phosphate glycolaldehyde transferase, EC 2.2.1.1
   D-fructose-6-phosphate + Glyceraldehyde3-phosphate <=> D-Xylulose5-phosphate + D-Erythrose4-phosphate  (cytosol)
   Genes: (CF_S4_assembly.RAST.CDS.2662 or CF_S4_assembly.RAST.CDS.2662_mRNA or CF_S4_assembly.RAST.CDS.3896 or CF_S4_assembly.RAST.CDS.3896_mRNA or CF_S4_assembly.RAST.CDS.4671 or CF_S4_assembly.RAST.CDS.4671_mRNA or CF_S4_assembly.RAST.CDS.4672 or CF_S4_assembly.RAST.CDS.4672_mRNA) or (CF_S4_assembly.RAST.CDS.81 or CF_S4_assembly.RAST.CDS.81_mRNA) or (CF_S4_assembly.RAST.CDS.80 or CF_S4_assembly.RAST.CDS.80_mRNA)

Genes: CF_S4_assembly.RAST.CDS.2212, CF_S4_assembly.RAST.CDS.2671, CF_S4_assembly.RAST.CDS.2671_mRNA, CF_S4_assembly.RAST.CDS.316, CF_S4_assembly.RAST.CDS.316_mRNA, CF_S4_assembly.RAST.CDS.2662, CF_S4_assembly.RAST.CDS.2662_mRNA, CF_S4_assembly.RAST.CDS.3896, CF_S4_assembly.RAST.CDS.3896_mRNA, CF_S4_assembly.RAST.CDS.4671, CF_S4_assembly.RAST.CDS.4671_mRNA, CF_S4_assembly.RAST.CDS.4672, CF_S4_assembly.RAST.CDS.4672_mRNA, CF_S4_assembly.RAST.CDS.81, CF_S4_assembly.RAST.CDS.81_mRNA, CF_S4_assembly.RAST.CDS.80, CF_S4_assembly.RAST.CDS.80_mRNA